Others in an organism or community that the file does not name
Subsystem of iAO358 (areias03/tmCOM), a genome-scale metabolic model of an organism or community that the file does not name. It holds 15 reactions.

1. maa
   acetyl-CoA + maltose <=> CoA + acetyl-maltose  (cytoplasm)

2. xylH
   2-oxo-4-hexenediote <=> 2-oxo-3-hexenodiote  (cytoplasm)

3. sodA
   2 H(+) + 2 superoxide => H2O2 + O2  (cytoplasm)

4. ceo
   pyruvate + L-ornithine + NADPH => H2O + NADP(+) + N5-(L-1-carboxyethyl)-L-ornithine  (cytoplasm)

5. ceo
   pyruvate + L-lysine + NADPH => N6-(L-1-carboxyethyl)-L-lysine + H2O + NADP(+)  (cytoplasm)

6. thgA
   acetyl-CoA + beta-D-methylgalactoside => CoA + 6-O-acetyl-beta-D-methylgalactoside  (cytoplasm)

7. thgA
   acetyl-CoA + beta-D-phenylgalactoside => CoA + 6-O-acetyl-beta-D-phenylgalactoside  (cytoplasm)

8. thgA
   acetyl-CoA + beta-D-thiobutylgalactoside => CoA + 6-O-acetyl-beta-D-thiobutylgalactoside  (cytoplasm)

9. thgA
   beta-D-thiomethylgalactoside + acetyl-CoA => CoA + 6-O-acetyl-beta-D-thiomethylgalactoside  (cytoplasm)

10. bglH
   H2O + cellobiose => 2 beta-D-glucose  (cytoplasm)

11. bglH
   p-Nitrophenyl-beta-D-glucopyranoside + H2O => p-nitrophenol + beta-D-glucose  (cytoplasm)

12. pcaC
   4-carboxymuconolactone => CO2 + 5-oxo-4,5-dihydrofuran-2-acetate  (cytoplasm)

13. yseE
   O2 + 2 2-nitropropane => 2 acetone + 2 nitrite  (cytoplasm)

14. yseE
   O2 + 2 2-nitro-1-butanol => 2 nitrite + 2 1-hydroxy-butane-2-one  (cytoplasm)

15. yseE
   3-nitro-2-butanol + O2 => 2 nitrite + 2 3-hydroxy-butane-2-one  (cytoplasm)